Cardiolipin Biosynthesis CL(i-12:0/i-14:0/19:0/i-24:0) (SMP0501153)

Organism: Mus musculus
Category: Metabolite Pathway / Metabolic

Summary:
Cardiolipin (CL) is an important component of the inner mitochondrial membrane where it constitutes about 20% of the total lipid composition. It is essential for the optimal function of numerous enzymes that are involved in mitochondrial energy metabolism (Wikipedia). Cardiolipin biosynthesis occurs mainly in the mitochondria, but there also exists an alternative synthesis route for CDP-diacylglycerol that takes place in the endoplasmic reticulum. This second route may supplement this pathway. All membrane-localized enzymes are coloured dark green in the image. First, dihydroxyacetone phosphate (or glycerone phosphate) from glycolysis is used by the cytosolic enzyme glycerol-3-phosphate dehydrogenase [NAD(+)] to synthesize sn-glycerol 3-phosphate. Second, the mitochondrial outer membrane enzyme glycerol-3-phosphate acyltransferase esterifies an acyl-group to the sn-1 position of sn-glycerol 3-phosphate to form 1-acyl-sn-glycerol 3-phosphate (lysophosphatidic acid or LPA). Third, the enzyme 1-acyl-sn-glycerol-3-phosphate acyltransferase converts LPA into phosphatidic acid (PA or 1,2-diacyl-sn-glycerol 3-phosphate) by esterifying an acyl-group to the sn-2 position of the glycerol backbone. PA is then transferred to the inner mitochondrial membrane to continue cardiolipin synthesis. Fourth, magnesium-dependent phosphatidate cytidylyltransferase catalyzes the conversion of PA into CDP-diacylglycerol. Fifth, CDP-diacylglycerol--glycerol-3-phosphate 3-phosphatidyltransferase synthesizes phosphatidylglycerophosphate (PGP). Sixth, phosphatidylglycerophosphatase and protein-tyrosine phosphatase dephosphorylates PGP to form phosphatidylglycerol (PG). Last, cardiolipin synthase catalyzes the synthesis of cardiolipin by transferring a phosphatidyl group from a second CDP-diacylglycerol to PG. It requires a divalent metal cation cofactor.

Proteins:
Glycerol-3-phosphate dehydrogenase [NAD(+)], cytoplasmic (Gpd1, P13707); Glycerol-3-phosphate dehydrogenase [NAD(+)], cytoplasmic (Gpd1, Q5DTS5); 1-Acyl-sn-glycerol-3-phosphate acyltransferase epsilon (Agpat5, Q9D1E8); 1-acyl-sn-glycerol-3-phosphate acyltransferase epsilon (Agpat5, Q8CGN6); Phosphatidate cytidylyltransferase 2 (Cds2, Q99L43); Phosphatidate cytidylyltransferase 2 (Cds2, Q6NSU1); CDP-diacylglycerol--glycerol-3-phosphate 3-phosphatidyltransferase, mitochondrial (Pgs1, Q8BHF7); CDP-diacylglycerol--glycerol-3-phosphate 3-phosphatidyltransferase, mitochondrial (Pgs1, Q8R4R7); Phosphatidylglycerophosphatase and protein-tyrosine phosphatase 1 (Ptpmt1, Q66GT5); Phosphatidylglycerophosphatase and protein-tyrosine phosphatase 1 (Ptpmt1, Q9D622); Glycerol-3-phosphate acyltransferase; Cardiolipin synthase

Genes in the diagram:
Gpam, Crls1

Metabolites:
CDP-DG(i-12:0/i-14:0); Coenzyme A; Cytidine monophosphate; Cytidine triphosphate; Dihydroxyacetone phosphate; Glycerol 3-phosphate; Hydrogen Ion; Isododecanoyl-CoA; Isotetradecanoyl-CoA; LysoPA(i-12:0/0:0); NAD; NADH; PA(i-12:0/i-14:0); PG(16:0/16:0); PGP(i-12:0/i-14:0); Phosphate; Pyrophosphate; Water

Reactions among these elements:
1. Dihydroxyacetone phosphate + NADH => Glycerol 3-phosphate + NAD; catalysed by Glycerol-3-phosphate dehydrogenase [NAD(+)], cytoplasmic (Gpd1)
2. Isododecanoyl-CoA + Glycerol 3-phosphate => Coenzyme A + LysoPA(i-12:0/0:0); catalysed by Glycerol-3-phosphate acyltransferase
3. LysoPA(i-12:0/0:0) + Isotetradecanoyl-CoA => PA(i-12:0/i-14:0) + Coenzyme A; catalysed by 1-Acyl-sn-glycerol-3-phosphate acyltransferase epsilon
4. Cytidine triphosphate + PA(i-12:0/i-14:0) => Pyrophosphate + CDP-DG(i-12:0/i-14:0); catalysed by Phosphatidate cytidylyltransferase 2
5. CDP-DG(i-12:0/i-14:0) + Glycerol 3-phosphate => PGP(i-12:0/i-14:0) + Cytidine monophosphate; catalysed by CDP-diacylglycerol--glycerol-3-phosphate 3-phosphatidyltransferase, mitochondrial

References:
PMID 3027100, PMID 3755721, PMID 3015943, PMID 1721057, PMID 16682971, PMID 16141072